One subsystem of AGORA2 Escherichia coli EC4196, a genome-scale metabolic model of Escherichia coli EC4196, version 2.01: 1137 reactions (part 2 of 5).

212. N-(4-Hydroxyphenyl)Propanamide Glucuronide (AM5 Glucuronide) diffusion extracellular to periplasm
   N-(4-Hydroxyphenyl)Propanamide Glucuronide (AM5 Glucuronide) [extracellular space] <=> N-(4-Hydroxyphenyl)Propanamide Glucuronide (AM5 Glucuronide) [periplasm]

213. Glucuronate transport in via proton symport N-(4-Hydroxyphenyl)Propanamide Glucuronide (AM5 Glucuronide), periplasmatic
   N-(4-Hydroxyphenyl)Propanamide Glucuronide (AM5 Glucuronide) [periplasm] + H+ [periplasm] => N-(4-Hydroxyphenyl)Propanamide Glucuronide (AM5 Glucuronide) [cytosol] + H+ [cytosol]

214. beta-glucuronidase reaction product export N-(4-Hydroxyphenyl)Propanamide (AM5), periplasmatic
   N-(4-Hydroxyphenyl)Propanamide (AM5) [cytosol] => N-(4-Hydroxyphenyl)Propanamide (AM5) [periplasm]

215. N-(4-Hydroxyphenyl)Propanamide (AM5) diffusion extracellular to periplasm
   N-(4-Hydroxyphenyl)Propanamide (AM5) [extracellular space] <=> N-(4-Hydroxyphenyl)Propanamide (AM5) [periplasm]

216. Desmethylnoralfentanil Glucuronide (AM6 Glucuronide) diffusion extracellular to periplasm
   Desmethylnoralfentanil Glucuronide (AM6 Glucuronide) [extracellular space] <=> Desmethylnoralfentanil Glucuronide (AM6 Glucuronide) [periplasm]

217. Glucuronate transport in via proton symport Desmethylnoralfentanil Glucuronide (AM6 Glucuronide), periplasmatic
   Desmethylnoralfentanil Glucuronide (AM6 Glucuronide) [periplasm] + H+ [periplasm] => Desmethylnoralfentanil Glucuronide (AM6 Glucuronide) [cytosol] + H+ [cytosol]

218. beta-glucuronidase reaction product export Desmethylnoralfentanil (AM6), periplasmatic
   Desmethylnoralfentanil (AM6) [cytosol] => Desmethylnoralfentanil (AM6) [periplasm]

219. Desmethylnoralfentanil (AM6) diffusion extracellular to periplasm
   Desmethylnoralfentanil (AM6) [extracellular space] <=> Desmethylnoralfentanil (AM6) [periplasm]

220. Carboxylamiodarone Glucuronide (M19) diffusion extracellular to periplasm
   Carboxylamiodarone Glucuronide (M19) [extracellular space] <=> Carboxylamiodarone Glucuronide (M19) [periplasm]

221. Glucuronate transport in via proton symport Carboxylamiodarone Glucuronide (M19), periplasmatic
   Carboxylamiodarone Glucuronide (M19) [periplasm] + H+ [periplasm] => Carboxylamiodarone Glucuronide (M19) [cytosol] + H+ [cytosol]

222. beta-glucuronidase reaction product export Carboxylamiodarone (M12), periplasmatic
   Carboxylamiodarone (M12) [cytosol] => Carboxylamiodarone (M12) [periplasm]

223. Carboxylamiodarone (M12) diffusion extracellular to periplasm
   Carboxylamiodarone (M12) [extracellular space] <=> Carboxylamiodarone (M12) [periplasm]

224. Amiodarone Glucuronide (M16) diffusion extracellular to periplasm
   Amiodarone Glucuronide (M16) [extracellular space] <=> Amiodarone Glucuronide (M16) [periplasm]

225. Glucuronate transport in via proton symport Amiodarone Glucuronide (M16), periplasmatic
   Amiodarone Glucuronide (M16) [periplasm] + H+ [periplasm] => Amiodarone Glucuronide (M16) [cytosol] + H+ [cytosol]

226. beta-glucuronidase reaction product export Amiodarone, periplasmatic
   Amiodarone [cytosol] => Amiodarone [periplasm]

227. Amiodarone diffusion extracellular to periplasm
   Amiodarone [extracellular space] <=> Amiodarone [periplasm]

228. Amantadine M6 Glucuronide diffusion extracellular to periplasm
   Amantadine M6 Glucuronide [extracellular space] <=> Amantadine M6 Glucuronide [periplasm]

229. Glucuronate transport in via proton symport Amantadine M6 Glucuronide, periplasmatic
   Amantadine M6 Glucuronide [periplasm] + H+ [periplasm] => Amantadine M6 Glucuronide [cytosol] + H+ [cytosol]

230. beta-glucuronidase reaction product export Oxidation Product Of M3 M6, periplasmatic
   Oxidation Product Of M3 M6 [cytosol] => Oxidation Product Of M3 M6 [periplasm]

231. Oxidation Product Of M3 M6 diffusion extracellular to periplasm
   Oxidation Product Of M3 M6 [extracellular space] <=> Oxidation Product Of M3 M6 [periplasm]

232. 4-Aminobenzoylglycine Glucuronide diffusion extracellular to periplasm
   4-Aminobenzoylglycine Glucuronide [extracellular space] <=> 4-Aminobenzoylglycine Glucuronide [periplasm]

233. Glucuronate transport in via proton symport 4-Aminobenzoylglycine Glucuronide, periplasmatic
   4-Aminobenzoylglycine Glucuronide [periplasm] + H+ [periplasm] => 4-Aminobenzoylglycine Glucuronide [cytosol] + H+ [cytosol]

234. beta-glucuronidase reaction product export 4-Aminobenzoylglycine, periplasmatic
   4-Aminobenzoylglycine [cytosol] => 4-Aminobenzoylglycine [periplasm]

235. 4-Aminobenzoylglycine diffusion extracellular to periplasm
   4-Aminobenzoylglycine [extracellular space] <=> 4-Aminobenzoylglycine [periplasm]

236. 7-Amino Nitrozepam diffusion extracellular to periplasm
   7-Amino Nitrozepam [extracellular space] <=> 7-Amino Nitrozepam [periplasm]

237. L-arabinose diffusion extracellular to periplasm
   L-arabinose [extracellular space] <=> L-arabinose [periplasm]

238. L-arabinose transport via ABC system, periplasmatic, EC 3.6.3.17
   L-arabinose [periplasm] + ATP [cytosol] + H2O [cytosol] => ADP [cytosol] + L-arabinose [cytosol] + H+ [cytosol] + phosphate [cytosol]

239. Arbutin diffusion extracellular to periplasm
   Arbutin [extracellular space] <=> Arbutin [periplasm]

240. arbutin transport via PEP:Pyr PTS, periplasmatic
   Arbutin [periplasm] + Phosphoenolpyruvate [cytosol] => Arbutin 6-phosphate [cytosol] + Pyruvate [cytosol]

241. L-arginine diffusion extracellular to periplasm
   L-arginine [extracellular space] <=> L-arginine [periplasm]

242. Y+Lat2 Utilized Transport, periplasmatic
   L-arginine [periplasm] + Ornithine [cytosol] <=> L-arginine [cytosol] + Ornithine [periplasm]

243. ornithine transport via ABC system, periplasmatic, EC 3.6.3.21
   ATP [cytosol] + H2O [cytosol] + Ornithine [periplasm] => ADP [cytosol] + H+ [cytosol] + Ornithine [cytosol] + phosphate [cytosol]

244. putrescine/ornithine antiporter, periplasmatic
   Ornithine [cytosol] + Putrescine [periplasm] <=> Ornithine [periplasm] + Putrescine [cytosol]

245. Ornithine diffusion extracellular to periplasm
   Ornithine [extracellular space] <=> Ornithine [periplasm]

246. putrescine excretion (cytosol to extracellular), periplasmatic
   Putrescine [cytosol] => Putrescine [periplasm]

247. Putrescine-ABC transport, periplasmatic, EC 3.6.3.31
   ATP [cytosol] + H2O [cytosol] + Putrescine [periplasm] => ADP [cytosol] + H+ [cytosol] + phosphate [cytosol] + Putrescine [cytosol]

248. putrescine transport in via proton symport, periplasmatic
   H+ [periplasm] + Putrescine [periplasm] => H+ [cytosol] + Putrescine [cytosol]

249. Putrescine diffusion extracellular to periplasm
   Putrescine [extracellular space] <=> Putrescine [periplasm]

250. L-asparagine diffusion extracellular to periplasm
   L-asparagine [extracellular space] <=> L-asparagine [periplasm]

251. L-asparagine reversible transport via proton symport, periplasmatic
   L-asparagine [periplasm] + H+ [periplasm] <=> L-asparagine [cytosol] + H+ [cytosol]

252. arsenite diffusion extracellular to periplasm
   arsenite [extracellular space] <=> arsenite [periplasm]

253. arsenite transport via diffusion, periplasmatic
   arsenite [periplasm] <=> arsenite [cytosol]

254. arsenate diffusion extracellular to periplasm
   arsenate [extracellular space] <=> arsenate [periplasm]

255. Arsenate transport via permease, periplasmatic
   arsenate [periplasm] <=> arsenate [cytosol]

256. L-aspartate diffusion extracellular to periplasm
   L-aspartate [extracellular space] <=> L-aspartate [periplasm]

257. L-aspartate transport via ABC system, periplasmatic, EC 3.6.3.21
   L-aspartate [periplasm] + ATP [cytosol] + H2O [cytosol] => ADP [cytosol] + L-aspartate [cytosol] + H+ [cytosol] + phosphate [cytosol]

258. Aspartate transport via proton symport (2 H) irreversible, periplasmatic
   L-aspartate [periplasm] + 2 H+ [periplasm] => L-aspartate [cytosol] + 2 H+ [cytosol]

259. L-asparate transport via proton symport (3 H), periplasmatic
   L-aspartate [periplasm] + 3 H+ [periplasm] => L-aspartate [cytosol] + 3 H+ [cytosol]

260. beta-glucuronidase reaction product export atorvastatin-acid, periplasmatic
   atorvastatin-acid [cytosol] => atorvastatin-acid [periplasm]

261. atorvastatin-acid diffusion extracellular to periplasm
   atorvastatin-acid [extracellular space] <=> atorvastatin-acid [periplasm]

262. atorvastatin-acyl-glucuronide / G2 diffusion extracellular to periplasm
   atorvastatin-acyl-glucuronide / G2 [extracellular space] <=> atorvastatin-acyl-glucuronide / G2 [periplasm]

263. Glucuronate transport in via proton symport atorvastatin-acyl-glucuronide / G2, periplasmatic
   atorvastatin-acyl-glucuronide / G2 [periplasm] + H+ [periplasm] => atorvastatin-acyl-glucuronide / G2 [cytosol] + H+ [cytosol]

264. atorvastatin-ether-glucuronide -G1 diffusion extracellular to periplasm
   atorvastatin-ether-glucuronide -G1 [extracellular space] <=> atorvastatin-ether-glucuronide -G1 [periplasm]

265. Glucuronate transport in via proton symport atorvastatin-ether-glucuronide -G1, periplasmatic
   atorvastatin-ether-glucuronide -G1 [periplasm] + H+ [periplasm] => atorvastatin-ether-glucuronide -G1 [cytosol] + H+ [cytosol]

266. atorvastatin-lactone-ether-glucuronide / G3 diffusion extracellular to periplasm
   atorvastatin-lactone-ether-glucuronide / G3 [extracellular space] <=> atorvastatin-lactone-ether-glucuronide / G3 [periplasm]

267. Glucuronate transport in via proton symport atorvastatin-lactone-ether-glucuronide / G3, periplasmatic
   atorvastatin-lactone-ether-glucuronide / G3 [periplasm] + H+ [periplasm] => atorvastatin-lactone-ether-glucuronide / G3 [cytosol] + H+ [cytosol]

268. beta-glucuronidase reaction product export atorvastatin-lactone, periplasmatic
   atorvastatin-lactone [cytosol] => atorvastatin-lactone [periplasm]

269. atorvastatin-lactone diffusion extracellular to periplasm
   atorvastatin-lactone [extracellular space] <=> atorvastatin-lactone [periplasm]

270. Bis-(P-Hydroxy-Phenyl)-Pyridyl-2-Methane Glucuronide diffusion extracellular to periplasm
   Bis-(P-Hydroxy-Phenyl)-Pyridyl-2-Methane Glucuronide [extracellular space] <=> Bis-(P-Hydroxy-Phenyl)-Pyridyl-2-Methane Glucuronide [periplasm]

271. Glucuronate transport in via proton symport Bis-(P-Hydroxy-Phenyl)-Pyridyl-2-Methane Glucuronide, periplasmatic
   Bis-(P-Hydroxy-Phenyl)-Pyridyl-2-Methane Glucuronide [periplasm] + H+ [periplasm] => Bis-(P-Hydroxy-Phenyl)-Pyridyl-2-Methane Glucuronide [cytosol] + H+ [cytosol]

272. beta-glucuronidase reaction product export (Bis-(P-Hydroxyphenyl)-Pyridyl-2-Methane, periplasmatic
   (Bis-(P-Hydroxyphenyl)-Pyridyl-2-Methane [cytosol] => (Bis-(P-Hydroxyphenyl)-Pyridyl-2-Methane [periplasm]

273. (Bis-(P-Hydroxyphenyl)-Pyridyl-2-Methane diffusion extracellular to periplasm
   (Bis-(P-Hydroxyphenyl)-Pyridyl-2-Methane [extracellular space] <=> (Bis-(P-Hydroxyphenyl)-Pyridyl-2-Methane [periplasm]

274. beta-glucuronidase reaction product export BILR 355, periplasmatic
   BILR 355 [cytosol] => BILR 355 [periplasm]

275. BILR 355 diffusion extracellular to periplasm
   BILR 355 [extracellular space] <=> BILR 355 [periplasm]

276. BILR M10 diffusion extracellular to periplasm
   BILR M10 [extracellular space] <=> BILR M10 [periplasm]

277. Glucuronate transport in via proton symport BILR M10, periplasmatic
   BILR M10 [periplasm] + H+ [periplasm] => BILR M10 [cytosol] + H+ [cytosol]

278. BILR M12 diffusion extracellular to periplasm
   BILR M12 [extracellular space] <=> BILR M12 [periplasm]

279. Glucuronate transport in via proton symport BILR M12, periplasmatic
   BILR M12 [periplasm] + H+ [periplasm] => BILR M12 [cytosol] + H+ [cytosol]

280. beta-glucuronidase reaction product export BILR M14, periplasmatic
   BILR M14 [cytosol] => BILR M14 [periplasm]

281. BILR M14 diffusion extracellular to periplasm
   BILR M14 [extracellular space] <=> BILR M14 [periplasm]

282. BILR M15 diffusion extracellular to periplasm
   BILR M15 [extracellular space] <=> BILR M15 [periplasm]

283. Glucuronate transport in via proton symport BILR M15, periplasmatic
   BILR M15 [periplasm] + H+ [periplasm] => BILR M15 [cytosol] + H+ [cytosol]

284. BILR M16 diffusion extracellular to periplasm
   BILR M16 [extracellular space] <=> BILR M16 [periplasm]

285. Glucuronate transport in via proton symport BILR M16, periplasmatic
   BILR M16 [periplasm] + H+ [periplasm] => BILR M16 [cytosol] + H+ [cytosol]

286. beta-glucuronidase reaction product export BILR M7, periplasmatic
   BILR M7 [cytosol] => BILR M7 [periplasm]

287. BILR M7 diffusion extracellular to periplasm
   BILR M7 [extracellular space] <=> BILR M7 [periplasm]

288. Bosentan Glucuronide diffusion extracellular to periplasm
   Bosentan Glucuronide [extracellular space] <=> Bosentan Glucuronide [periplasm]

289. Glucuronate transport in via proton symport Bosentan Glucuronide, periplasmatic
   Bosentan Glucuronide [periplasm] + H+ [periplasm] => Bosentan Glucuronide [cytosol] + H+ [cytosol]

290. beta-glucuronidase reaction product export Bosentan, periplasmatic
   Bosentan [cytosol] => Bosentan [periplasm]

291. Bosentan diffusion extracellular to periplasm
   Bosentan [extracellular space] <=> Bosentan [periplasm]

292. Biotin diffusion extracellular to periplasm
   Biotin [extracellular space] <=> Biotin [periplasm]

293. Biotin uptake via permease (reversible), periplasmatic
   Biotin [periplasm] <=> Biotin [cytosol]

294. butanesulfonate diffusion extracellular to periplasm
   butanesulfonate [extracellular space] <=> butanesulfonate [periplasm]

295. butanesulfonate transport via ABC system, periplasmatic
   ATP [cytosol] + butanesulfonate [periplasm] + H2O [cytosol] => ADP [cytosol] + butanesulfonate [cytosol] + H+ [cytosol] + phosphate [cytosol]

296. Benzamide transport via proton symport, periplasm
   Benzamide [periplasm] + H+ [periplasm] <=> Benzamide [cytosol] + H+ [cytosol]

297. Benzoic Acid Glucuronide diffusion extracellular to periplasm
   Benzoic Acid Glucuronide [extracellular space] <=> Benzoic Acid Glucuronide [periplasm]

298. Glucuronate transport in via proton symport Benzoic Acid Glucuronide, periplasmatic
   Benzoic Acid Glucuronide [periplasm] + H+ [periplasm] => Benzoic Acid Glucuronide [cytosol] + H+ [cytosol]

299. beta-glucuronidase reaction product export Benzoate, periplasmatic
   benzoate [cytosol] => benzoate [periplasm]

300. benzoate diffusion extracellular to periplasm
   benzoate [extracellular space] <=> benzoate [periplasm]

301. chenodeoxycholate diffusion extracellular to periplasm
   chenodeoxycholate [extracellular space] <=> chenodeoxycholate [periplasm]

302. Bile acid transport, chenodeoxycholate, periplasmatic
   chenodeoxycholate [periplasm] + H+ [periplasm] <=> chenodeoxycholate [cytosol] + H+ [cytosol]

303. calcium(2+) diffusion extracellular to periplasm, EC 3.6.3.8
   calcium(2+) [extracellular space] <=> calcium(2+) [periplasm]

304. Calcium transport via proton antiport, irreversible, periplasmatic
   calcium(2+) [periplasm] + H+ [cytosol] => calcium(2+) [cytosol] + H+ [periplasm]

305. S-carboxy ibuprofen glucuronide diffusion extracellular to periplasm
   S-carboxy ibuprofen glucuronide [extracellular space] <=> S-carboxy ibuprofen glucuronide [periplasm]

306. Glucuronate transport in via proton symport (in),S-carboxy ibuprofen glucuronide, periplasmatic
   S-carboxy ibuprofen glucuronide [periplasm] + H+ [periplasm] => S-carboxy ibuprofen glucuronide [cytosol] + H+ [cytosol]

307. beta-glucuronidase reaction product export,S-carboxy ibuprofen, periplasmatic
   S-carboxy ibuprofen [cytosol] => S-carboxy ibuprofen [periplasm]

308. S-carboxy ibuprofen diffusion extracellular to periplasm
   S-carboxy ibuprofen [extracellular space] <=> S-carboxy ibuprofen [periplasm]

309. Cob(I)alamin diffusion extracellular to periplasm
   Cob(I)alamin [extracellular space] <=> Cob(I)alamin [periplasm]

310. Cob(1)alamin transport via ABC system, periplasmatic, EC 3.6.3.33
   ATP [cytosol] + Cob(I)alamin [periplasm] + H2O [cytosol] => ADP [cytosol] + Cob(I)alamin [cytosol] + H+ [cytosol] + phosphate [cytosol]

311. Cobalamin secretion, periplasmatic
   Cob(I)alamin [cytosol] => Cob(I)alamin [periplasm]

312. Cob(II)alamin diffusion extracellular to periplasm
   Cob(II)alamin [extracellular space] <=> Cob(II)alamin [periplasm]

313. Cob(II)alamin transport via ABC system, periplasmatic
   ATP [cytosol] + Cob(II)alamin [periplasm] + H2O [cytosol] => ADP [cytosol] + Cob(II)alamin [cytosol] + H+ [cytosol] + phosphate [cytosol]

314. Carbamazepine Glucuronide diffusion extracellular to periplasm
   Carbamazepine Glucuronide [extracellular space] <=> Carbamazepine Glucuronide [periplasm]

315. Glucuronate transport in via proton symport Carbamazepine Glucuronide, periplasmatic
   Carbamazepine Glucuronide [periplasm] + H+ [periplasm] => Carbamazepine Glucuronide [cytosol] + H+ [cytosol]

316. beta-glucuronidase reaction product export Carbamazepine, periplasmatic
   Carbamazepine [cytosol] => Carbamazepine [periplasm]

317. Carbamazepine diffusion extracellular to periplasm
   Carbamazepine [extracellular space] <=> Carbamazepine [periplasm]

318. cadmium transport out via ABC system, periplasmatic
   ATP [cytosol] + Cadmium [cytosol] + H2O [cytosol] => ADP [cytosol] + Cadmium [periplasm] + H+ [cytosol] + phosphate [cytosol]

319. Cadmium diffusion extracellular to periplasm
   Cadmium [extracellular space] <=> Cadmium [periplasm]

320. CD6168 Glucuronide diffusion extracellular to periplasm
   CD6168 Glucuronide [extracellular space] <=> CD6168 Glucuronide [periplasm]

321. Glucuronate transport in via proton symport CD6168 Glucuronide, periplasmatic
   CD6168 Glucuronide [periplasm] + H+ [periplasm] => CD6168 Glucuronide [cytosol] + H+ [cytosol]

322. beta-glucuronidase reaction product export CD6168, periplasmatic
   CD6168 [cytosol] => CD6168 [periplasm]

323. CD6168 diffusion extracellular to periplasm
   CD6168 [extracellular space] <=> CD6168 [periplasm]

324. L-cysteinylglycine diffusion extracellular to periplasm
   L-cysteinylglycine [extracellular space] <=> L-cysteinylglycine [periplasm]

325. L-cysteinylglycine transport via ABC system, periplasmatic
   ATP [cytosol] + L-cysteinylglycine [periplasm] + H2O [cytosol] => ADP [cytosol] + L-cysteinylglycine [cytosol] + H+ [cytosol] + phosphate [cytosol]

326. Chloramphenicol 3-Glucuronide diffusion extracellular to periplasm
   Chloramphenicol 3-Glucuronide [extracellular space] <=> Chloramphenicol 3-Glucuronide [periplasm]

327. Glucuronate transport in via proton symport Chloramphenicol 3-Glucuronide, periplasmatic
   Chloramphenicol 3-Glucuronide [periplasm] + H+ [periplasm] => Chloramphenicol 3-Glucuronide [cytosol] + H+ [cytosol]

328. beta-glucuronidase reaction product export Chloramphenicol, periplasmatic
   Chloramphenicol [cytosol] => Chloramphenicol [periplasm]

329. Chloramphenicol diffusion extracellular to periplasm
   Chloramphenicol [extracellular space] <=> Chloramphenicol [periplasm]

330. Cholate diffusion extracellular to periplasm
   Cholate [extracellular space] <=> Cholate [periplasm]

331. Bile acid transport, cholate, periplasmatic
   Cholate [periplasm] + H+ [periplasm] <=> Cholate [cytosol] + H+ [cytosol]

332. Choline diffusion extracellular to periplasm
   Choline [extracellular space] <=> Choline [periplasm]

333. choline transport via proton symport, reversible, periplasmatic
   Choline [periplasm] + H+ [periplasm] <=> Choline [cytosol] + H+ [cytosol]

334. Citrate diffusion extracellular to periplasm
   Citrate [extracellular space] <=> Citrate [periplasm]

335. Citrate transport via succinate antiport, periplasmatic
   Citrate [periplasm] + Succinate [cytosol] <=> Citrate [cytosol] + Succinate [periplasm]

336. succinate transport via proton symport (2 H), periplasmatic
   2 H+ [periplasm] + Succinate [periplasm] => 2 H+ [cytosol] + Succinate [cytosol]

337. Succinate transport via diffusion, periplasmatic
   Succinate [cytosol] <=> Succinate [periplasm]

338. Succintate transport via proton symport (3 H), periplasmatic
   3 H+ [periplasm] + Succinate [periplasm] => 3 H+ [cytosol] + Succinate [cytosol]

339. Succinate diffusion extracellular to periplasm
   Succinate [extracellular space] <=> Succinate [periplasm]

340. Carboxycelecoxib Glucuronide diffusion extracellular to periplasm
   Carboxycelecoxib Glucuronide [extracellular space] <=> Carboxycelecoxib Glucuronide [periplasm]

341. Glucuronate transport in via proton symport Carboxycelecoxib Glucuronide, periplasmatic
   Carboxycelecoxib Glucuronide [periplasm] + H+ [periplasm] => Carboxycelecoxib Glucuronide [cytosol] + H+ [cytosol]

342. beta-glucuronidase reaction product export Carboxycelecoxib, periplasmatic
   Carboxycelecoxib [cytosol] => Carboxycelecoxib [periplasm]

343. Carboxycelecoxib diffusion extracellular to periplasm
   Carboxycelecoxib [extracellular space] <=> Carboxycelecoxib [periplasm]

344. Celecoxib Glucuronide diffusion extracellular to periplasm
   Celecoxib Glucuronide [extracellular space] <=> Celecoxib Glucuronide [periplasm]

345. Glucuronate transport in via proton symport Celecoxib Glucuronide, periplasmatic
   Celecoxib Glucuronide [periplasm] + H+ [periplasm] => Celecoxib Glucuronide [cytosol] + H+ [cytosol]

346. beta-glucuronidase reaction product export Celecoxib, periplasmatic
   Celecoxib [cytosol] => Celecoxib [periplasm]

347. Celecoxib diffusion extracellular to periplasm
   Celecoxib [extracellular space] <=> Celecoxib [periplasm]

348. beta-glucuronidase reaction product export Clopidogrel Carboxylic Acid, periplasmatic
   Clopidogrel Carboxylic Acid [cytosol] => Clopidogrel Carboxylic Acid [periplasm]

349. Clopidogrel Carboxylic Acid diffusion extracellular to periplasm
   Clopidogrel Carboxylic Acid [extracellular space] <=> Clopidogrel Carboxylic Acid [periplasm]

350. Clopidogrel Acyl-Beta-D-Glucuronide diffusion extracellular to periplasm
   Clopidogrel Acyl-Beta-D-Glucuronide [extracellular space] <=> Clopidogrel Acyl-Beta-D-Glucuronide [periplasm]

351. Glucuronate transport in via proton symport Clopidogrel Acyl-Beta-D-Glucuronide, periplasmatic
   Clopidogrel Acyl-Beta-D-Glucuronide [periplasm] + H+ [periplasm] => Clopidogrel Acyl-Beta-D-Glucuronide [cytosol] + H+ [cytosol]

352. Chloride diffusion extracellular to periplasm
   Chloride [extracellular space] <=> Chloride [periplasm]

353. Major Facilitator(MFS) TCDB:2.A.1.14.6, periplasmatic
   Chloride [periplasm] <=> Chloride [cytosol]

354. carbon dioxide diffusion extracellular to periplasm
   CO2 [extracellular space] <=> CO2 [periplasm]

355. CO2 Transporter via Diffusion, periplasmatic
   CO2 [periplasm] <=> CO2 [cytosol]

356. Co2+ diffusion extracellular to periplasm
   Co2+ [extracellular space] <=> Co2+ [periplasm]

357. cobalt transport in/out via permease (no H+), periplasmatic
   Co2+ [cytosol] <=> Co2+ [periplasm]

358. L-Carnitine diffusion extracellular to periplasm
   L-Carnitine [extracellular space] <=> L-Carnitine [periplasm]

359. Carnitine/butyrobetaine antiporter, periplasmatic
   L-Carnitine [periplasm] + gamma-butyrobetaine [cytosol] <=> L-Carnitine [cytosol] + gamma-butyrobetaine [periplasm]

360. gamma-butyrobetaine diffusion extracellular to periplasm
   gamma-butyrobetaine [extracellular space] <=> gamma-butyrobetaine [periplasm]

361. beta-glucuronidase reaction product export cerivastatin-M1, periplasmatic
   cerivastatin-M1 [cytosol] => cerivastatin-M1 [periplasm]

362. cerivastatin-M1 diffusion extracellular to periplasm
   cerivastatin-M1 [extracellular space] <=> cerivastatin-M1 [periplasm]

363. beta-glucuronidase reaction product export cerivastatin-M23, periplasmatic
   cerivastatin-M23 [cytosol] => cerivastatin-M23 [periplasm]

364. cerivastatin-M23 diffusion extracellular to periplasm
   cerivastatin-M23 [extracellular space] <=> cerivastatin-M23 [periplasm]

365. cytosine diffusion extracellular to periplasm
   cytosine [extracellular space] <=> cytosine [periplasm]

366. cytosine transport in via proton symport, periplasmatic
   cytosine [periplasm] + H+ [periplasm] => cytosine [cytosol] + H+ [cytosol]

367. crotonobetaine diffusion extracellular to periplasm
   crotonobetaine [extracellular space] <=> crotonobetaine [periplasm]

368. Crotonobetaine transport, periplasmatic
   crotonobetaine [cytosol] => crotonobetaine [periplasm]

369. Cu2+ diffusion extracellular to periplasm
   Cu2+ [extracellular space] <=> Cu2+ [periplasm]

370. Copper transport via ABC system, periplasmatic
   ATP [cytosol] + Cu2+ [periplasm] + H2O [cytosol] => ADP [cytosol] + Cu2+ [cytosol] + H+ [cytosol] + phosphate [cytosol]

371. Copper export via ATPase, periplasmatic
   ATP [cytosol] + Cu2+ [cytosol] + H2O [cytosol] => ADP [cytosol] + Cu2+ [periplasm] + H+ [cytosol] + phosphate [cytosol]

372. cerivastatin-M1-glucuronide diffusion extracellular to periplasm
   cerivastatin-M1-glucuronide [extracellular space] <=> cerivastatin-M1-glucuronide [periplasm]

373. Glucuronate transport in via proton symport cerivastatin-M1-glucuronide, periplasmatic
   cerivastatin-M1-glucuronide [periplasm] + H+ [periplasm] => cerivastatin-M1-glucuronide [cytosol] + H+ [cytosol]

374. cerivastatin-M23-glucuronide diffusion extracellular to periplasm
   cerivastatin-M23-glucuronide [extracellular space] <=> cerivastatin-M23-glucuronide [periplasm]

375. Glucuronate transport in via proton symport cerivastatin-M23-glucuronide, periplasmatic
   cerivastatin-M23-glucuronide [periplasm] + H+ [periplasm] => cerivastatin-M23-glucuronide [cytosol] + H+ [cytosol]

376. Cyanate diffusion extracellular to periplasm
   Cyanate [extracellular space] <=> Cyanate [periplasm]

377. Cyanate transport via proton symport, periplasmatic
   Cyanate [periplasm] + H+ [periplasm] => Cyanate [cytosol] + H+ [cytosol]

378. Cytidine diffusion extracellular to periplasm
   Cytidine [extracellular space] <=> Cytidine [periplasm]

379. cytidine transport in via proton symport, periplasmatic
   Cytidine [periplasm] + H+ [periplasm] => Cytidine [cytosol] + H+ [cytosol]

380. Cytidine Transport in via Sodium Symport, periplasmatic
   Cytidine [periplasm] + Sodium [periplasm] => Cytidine [cytosol] + Sodium [cytosol]

381. Clonazepam diffusion extracellular to periplasm
   Clonazepam [extracellular space] <=> Clonazepam [periplasm]

382. Deaminated Amiodarone Glucuronide (M14) diffusion extracellular to periplasm
   Deaminated Amiodarone Glucuronide (M14) [extracellular space] <=> Deaminated Amiodarone Glucuronide (M14) [periplasm]

383. Glucuronate transport in via proton symport Deaminated Amiodarone Glucuronide (M14), periplasmatic
   Deaminated Amiodarone Glucuronide (M14) [periplasm] + H+ [periplasm] => Deaminated Amiodarone Glucuronide (M14) [cytosol] + H+ [cytosol]

384. beta-glucuronidase reaction product export Deaminated Amiodarone (M5), periplasmatic
   Deaminated Amiodarone (M5) [cytosol] => Deaminated Amiodarone (M5) [periplasm]

385. Deaminated Amiodarone (M5) diffusion extracellular to periplasm
   Deaminated Amiodarone (M5) [extracellular space] <=> Deaminated Amiodarone (M5) [periplasm]

386. 2-deoxyadenosine diffusion extracellular to periplasm
   2-deoxyadenosine [extracellular space] <=> 2-deoxyadenosine [periplasm]

387. deoxyadenosine transport in via proton symport reversible, periplasmatic
   2-deoxyadenosine [periplasm] + H+ [periplasm] <=> 2-deoxyadenosine [cytosol] + H+ [cytosol]

388. Diclofenac Acyl Glucuronide diffusion extracellular to periplasm
   Diclofenac Acyl Glucuronide [extracellular space] <=> Diclofenac Acyl Glucuronide [periplasm]

389. Glucuronate transport in via proton symport Diclofenac Acyl Glucuronide, periplasmatic
   Diclofenac Acyl Glucuronide [periplasm] + H+ [periplasm] => Diclofenac Acyl Glucuronide [cytosol] + H+ [cytosol]

390. beta-glucuronidase reaction product export Diclofenac, periplasmatic
   Diclofenac [cytosol] => Diclofenac [periplasm]

391. Diclofenac diffusion extracellular to periplasm
   Diclofenac [extracellular space] <=> Diclofenac [periplasm]

392. deoxycholic acid diffusion extracellular to periplasm
   deoxycholic acid [extracellular space] <=> deoxycholic acid [periplasm]

393. Deoxycytidine diffusion extracellular to periplasm
   Deoxycytidine [extracellular space] <=> Deoxycytidine [periplasm]

394. deoxycytidine transport in via proton symport reversible, periplasmatic
   Deoxycytidine [periplasm] + H+ [periplasm] <=> Deoxycytidine [cytosol] + H+ [cytosol]

395. Di-N-Desethylamiodarone Glucuronide Conjugate (DDEA_Glc)  diffusion extracellular to periplasm
   Di-N-Desethylamiodarone Glucuronide Conjugate (DDEA_Glc) [extracellular space] <=> Di-N-Desethylamiodarone Glucuronide Conjugate (DDEA_Glc) [periplasm]

396. Glucuronate transport in via proton symport Di-N-Desethylamiodarone Glucuronide Conjugate (DDEA_Glc), periplasmatic
   Di-N-Desethylamiodarone Glucuronide Conjugate (DDEA_Glc) [periplasm] + H+ [periplasm] => Di-N-Desethylamiodarone Glucuronide Conjugate (DDEA_Glc) [cytosol] + H+ [cytosol]

397. beta-glucuronidase reaction product export Di-N-Desethylamiodarone (DDEA), periplasmatic
   Di-N-Desethylamiodarone (DDEA) [cytosol] => Di-N-Desethylamiodarone (DDEA) [periplasm]

398. Di-N-Desethylamiodarone (DDEA)  diffusion extracellular to periplasm
   Di-N-Desethylamiodarone (DDEA) [extracellular space] <=> Di-N-Desethylamiodarone (DDEA) [periplasm]

399. Desmethylastemozole Glucuronide diffusion extracellular to periplasm
   Desmethylastemozole Glucuronide [extracellular space] <=> Desmethylastemozole Glucuronide [periplasm]

400. Glucuronate transport in via proton symport Desmethylastemozole Glucuronide, periplasmatic
   Desmethylastemozole Glucuronide [periplasm] + H+ [periplasm] => Desmethylastemozole Glucuronide [cytosol] + H+ [cytosol]

401. beta-glucuronidase reaction product export Desmethylastemizole, periplasmatic
   Desmethylastemizole [cytosol] => Desmethylastemizole [periplasm]

402. Desmethylastemizole diffusion extracellular to periplasm
   Desmethylastemizole [extracellular space] <=> Desmethylastemizole [periplasm]

403. Gemcitabine diffusion extracellular to periplasm
   Gemcitabine [extracellular space] <=> Gemcitabine [periplasm]

404. Cytidine Deaminase (Gemcitabine), periplasmatic
   Gemcitabine + H2O + H+ => 2,2-Difluorodeoxyuridine + Ammonium  (periplasm)

405. 2,2-Difluorodeoxyuridine diffusion extracellular to periplasm
   2,2-Difluorodeoxyuridine [extracellular space] <=> 2,2-Difluorodeoxyuridine [periplasm]

406. glycochenodeoxycholate diffusion extracellular to periplasm
   glycochenodeoxycholate [extracellular space] <=> glycochenodeoxycholate [periplasm]

407. Deoxyguanosine diffusion extracellular to periplasm
   Deoxyguanosine [extracellular space] <=> Deoxyguanosine [periplasm]

408. deoxyguanosine transport in via proton symport, periplasmatic
   Deoxyguanosine [periplasm] + H+ [periplasm] => Deoxyguanosine [cytosol] + H+ [cytosol]

409. 2,3-dihydroxicinnamic acid diffusion extracellular to periplasm
   2,3-dihydroxicinnamic acid [extracellular space] <=> 2,3-dihydroxicinnamic acid [periplasm]

410. 2,3-dihydroxicinnamic acid transport in via proton symport reversible, periplasmatic
   2,3-dihydroxicinnamic acid [periplasm] + H+ [periplasm] <=> 2,3-dihydroxicinnamic acid [cytosol] + H+ [cytosol]

411. 3-(2,3-Dihydroxyphenyl)propanoate diffusion extracellular to periplasm
   3-(2,3-Dihydroxyphenyl)propanoate [extracellular space] <=> 3-(2,3-Dihydroxyphenyl)propanoate [periplasm]

412. 3-(2,3-Dihydroxyphenyl)propanoate transport in via proton symport reversible, periplasmatic
   3-(2,3-Dihydroxyphenyl)propanoate [periplasm] + H+ [periplasm] <=> 3-(2,3-Dihydroxyphenyl)propanoate [cytosol] + H+ [cytosol]

413. Digoxin 16-Glucuronide diffusion extracellular to periplasm
   Digoxin 16-Glucuronide [extracellular space] <=> Digoxin 16-Glucuronide [periplasm]

414. Glucuronate transport in via proton symport Digoxin 16-Glucuronide, periplasmatic
   Digoxin 16-Glucuronide [periplasm] + H+ [periplasm] => Digoxin 16-Glucuronide [cytosol] + H+ [cytosol]

415. beta-glucuronidase reaction product export Digoxin, periplasmatic
   Digoxin [cytosol] => Digoxin [periplasm]

416. Digoxin diffusion extracellular to periplasm
   Digoxin [extracellular space] <=> Digoxin [periplasm]

417. Deoxyinosine diffusion extracellular to periplasm
   Deoxyinosine [extracellular space] <=> Deoxyinosine [periplasm]

418. deoxyinosine transport in via proton symport, periplasmatic
   Deoxyinosine [periplasm] + H+ [periplasm] => Deoxyinosine [cytosol] + H+ [cytosol]

419. Deleobuvir Glucuronide diffusion extracellular to periplasm
   Deleobuvir Glucuronide [extracellular space] <=> Deleobuvir Glucuronide [periplasm]

420. Glucuronate transport in via proton symport Deleobuvir Glucuronide, periplasmatic
   Deleobuvir Glucuronide [periplasm] + H+ [periplasm] => Deleobuvir Glucuronide [cytosol] + H+ [cytosol]

421. beta-glucuronidase reaction product export Deleobuvir, periplasmatic
   Deleobuvir [cytosol] => Deleobuvir [periplasm]

422. Deleobuvir diffusion extracellular to periplasm
   Deleobuvir [extracellular space] <=> Deleobuvir [periplasm]

423. Dimethylamine diffusion extracellular to periplasm
   Dimethylamine [extracellular space] <=> Dimethylamine [periplasm]

424. Dimethylamine transport via proton symport, reversible, periplasmatic
   Dimethylamine [periplasm] + H+ [periplasm] <=> Dimethylamine [cytosol] + H+ [cytosol]

425. Dimethyl sulfoxide diffusion extracellular to periplasm
   Dimethyl sulfoxide [extracellular space] <=> Dimethyl sulfoxide [periplasm]

426. Dimethyl sulfide diffusion extracellular to periplasm
   Dimethyl sulfide [extracellular space] <=> Dimethyl sulfide [periplasm]

427. beta-glucuronidase reaction product export 5-O-Desmethyl Donepezil, periplasmatic
   5-O-Desmethyl Donepezil [cytosol] => 5-O-Desmethyl Donepezil [periplasm]

428. 5-O-Desmethyl Donepezil diffusion extracellular to periplasm
   5-O-Desmethyl Donepezil [extracellular space] <=> 5-O-Desmethyl Donepezil [periplasm]

429. beta-glucuronidase reaction product export 6-O-Desmethyldonepezil, periplasmatic
   6-O-Desmethyldonepezil [cytosol] => 6-O-Desmethyldonepezil [periplasm]

430. 6-O-Desmethyldonepezil diffusion extracellular to periplasm
   6-O-Desmethyldonepezil [extracellular space] <=> 6-O-Desmethyldonepezil [periplasm]

431. Donepezil Metabolite M11 diffusion extracellular to periplasm
   Donepezil Metabolite M11 [extracellular space] <=> Donepezil Metabolite M11 [periplasm]

432. Glucuronate transport in via proton symport Donepezil Metabolite M11, periplasmatic
   Donepezil Metabolite M11 [periplasm] + H+ [periplasm] => Donepezil Metabolite M11 [cytosol] + H+ [cytosol]

433. Donepezil Metabolite M12 diffusion extracellular to periplasm
   Donepezil Metabolite M12 [extracellular space] <=> Donepezil Metabolite M12 [periplasm]

434. Glucuronate transport in via proton symport Donepezil Metabolite M12, periplasmatic
   Donepezil Metabolite M12 [periplasm] + H+ [periplasm] => Donepezil Metabolite M12 [cytosol] + H+ [cytosol]

435. Donepezil Metabolite M13 diffusion extracellular to periplasm
   Donepezil Metabolite M13 [extracellular space] <=> Donepezil Metabolite M13 [periplasm]

436. Glucuronate transport in via proton symport Donepezil Metabolite M13, periplasmatic
   Donepezil Metabolite M13 [periplasm] + H+ [periplasm] => Donepezil Metabolite M13 [cytosol] + H+ [cytosol]

437. Donepezil Metabolite M14 diffusion extracellular to periplasm
   Donepezil Metabolite M14 [extracellular space] <=> Donepezil Metabolite M14 [periplasm]

438. Glucuronate transport in via proton symport Donepezil Metabolite M14, periplasmatic
   Donepezil Metabolite M14 [periplasm] + H+ [periplasm] => Donepezil Metabolite M14 [cytosol] + H+ [cytosol]

439. beta-glucuronidase reaction product export Donepezil Metabolite M9, periplasmatic
   Donepezil Metabolite M9 [cytosol] => Donepezil Metabolite M9 [periplasm]

440. Donepezil Metabolite M9 diffusion extracellular to periplasm
   Donepezil Metabolite M9 [extracellular space] <=> Donepezil Metabolite M9 [periplasm]

441. Etravarine Dihydroxylated Glucuronide diffusion extracellular to periplasm
   Etravarine Dihydroxylated Glucuronide [extracellular space] <=> Etravarine Dihydroxylated Glucuronide [periplasm]

442. Glucuronate transport in via proton symport Etravarine Dihydroxylated Glucuronide, periplasmatic
   Etravarine Dihydroxylated Glucuronide [periplasm] + H+ [periplasm] => Etravarine Dihydroxylated Glucuronide [cytosol] + H+ [cytosol]

443. beta-glucuronidase reaction product export Etravarine Dihydroxylated (M4  M5  M6), periplasmatic
   Etravarine Dihydroxylated (M4, M5, M6) [cytosol] => Etravarine Dihydroxylated (M4, M5, M6) [periplasm]

444. Etravarine Dihydroxylated (M4, M5, M6) diffusion extracellular to periplasm
   Etravarine Dihydroxylated (M4, M5, M6) [extracellular space] <=> Etravarine Dihydroxylated (M4, M5, M6) [periplasm]

445. Dihydroxyvoriconazole Glucuronide diffusion extracellular to periplasm
   Dihydroxyvoriconazole Glucuronide [extracellular space] <=> Dihydroxyvoriconazole Glucuronide [periplasm]

446. Glucuronate transport in via proton symport Dihydroxyvoriconazole Glucuronide, periplasmatic
   Dihydroxyvoriconazole Glucuronide [periplasm] + H+ [periplasm] => Dihydroxyvoriconazole Glucuronide [cytosol] + H+ [cytosol]

Subsystem: Transport, periplasmatic